210007.7 (emmamglass/PATHGENN): Glycerophospholipid metabolism
Organism: Streptococcus mutans UA159
13 reactions and 11 genes.
The model file names no subsystems; reactions are grouped by the subsystem or pathway that their identifiers have in BiGG, VMH, KEGG or MetaCyc, so a group may be only a fragment of its pathway.
Identifiers like smu:SMU_724 are KEGG genes, often of other species, which seem to stand in for this genome's matching genes.

reaction | equation | compartment | EC | gene rule | PMID
Glycerophosphodiester phosphodiesterase (Glycerophosphoethanolamine) | Glycerophosphoethanolamine + H2O => Glycerol-3-phosphate + Aminoethanol + H+ | cytosol | 3.1.4.2, 3.1.4.46 | smu:SMU_724 or srat:FY406_00345 | -
CDPdiacylglycerol:sn-glycerol-3-phosphate 3-phosphatidyltransferase | Glycerol-3-phosphate + CDP-diacylglycerol <=> CMP + H+ + Phosphatidylglycerophosphate | cytosol | 2.7.8.5 | smu:SMU_2151 | -
Phosphatidylglycerophosphate phosphohydrolase | Phosphatidylglycerophosphate + H2O <=> Phosphatidylglycerol + Phosphate | cytosol | 3.1.3.27 | spyo:STAB901_07555 | -
cardiolipin synthase | 2 Phosphatidylglycerol <=> Cardiolipin + Glycerol | cytosol | 2.7.8.- | smu:SMU_988 or anr:Ana3638_18280 | -
1.1.1.8-RXN | NAD + Glycerol-3-phosphate <=> NADH + H+ + Glycerone-phosphate | cytosol | 1.1.1.8, 1.1.1.94 | smu:SMU_323 | -
Glycerol-3-Phosphate Dehydrogenase (Nad(P)+)-(Nadp) | NADP + Glycerol-3-phosphate <=> NADPH + H+ + Glycerone-phosphate | cytosol | 1.1.1.94 | smu:SMU_323 | -
CTP:sn-glycerol-3-phosphate cytidylyltransferase | CTP + Glycerol-3-phosphate <=> CDPglycerol + PPi | cytosol | 2.7.7.39 | - | -
Phosphatidylethanolamine phosphatidohydrolase | Phosphatidylethanolamine + H2O <=> H+ + Aminoethanol + 1,2-diacyl-sn-glycerol 3-phosphate | cytosol | 3.1.4.4 | amk:AMBLS11_15450 | -
CTP:phosphatidate cytidyltransferase | CTP + 1,2-diacyl-sn-glycerol 3-phosphate <=> PPi + CDP-diacylglycerol | cytosol | 2.7.7.41 | smu:SMU_1785 | -
Phosphatidylcholine phosphatidohydrolase | Lecithin + H2O <=> H+ + Choline + 1,2-diacyl-sn-glycerol 3-phosphate | cytosol | 3.1.4.4 | amk:AMBLS11_15450 | -
Sn-Glycero-3-Phosphocholine Glycerophosphohydrolase | Glycerophosphocholine + H2O => Choline + H+ + Glycerol-3-phosphate | cytosol | 3.1.4.2, 3.1.4.46 | smu:SMU_724 or srat:FY406_00345 | -
CDP-2,3-di-O-geranylgeranyl-sn-glycerol synthase | 2,3-Bis-O-(geranylgeranyl)glycerol 1-phosphate + CTP <=> CDP-2,3-bis-O-(geranylgeranyl)-sn-glycerol + PPi | cytosol | 2.7.7.67 | smut:SMUGS5_07175 | -
Phsophatidyl-L-serine carboxy-lyase | ps_BS + H+ <=> CO2 + Phosphatidylethanolamine | cytosol | 4.1.1.65 | lbj:LBJ_1632 | -